One subsystem of 55583.0 (lanl/friendlyNets), a genome-scale metabolic model of Dehalobacter restrictus: 7 reactions and 5 genes.
The model file names no subsystems; reactions are grouped by the subsystem or pathway that their identifiers have in BiGG, VMH, KEGG or MetaCyc, so a group may be only a fragment of its pathway.

1. UDP-N-acetylmuramoyl-L-alanyl-D-glutamyl-L-lysine:alanyl-D-alanine, EC 6.3.2.10
   Ala-Ala + UDP-N-acetylmuramoyl-L-alanyl-gamma-D-glutamyl-L-lysine + ATP -> ADP + Phosphate + H+ + UDPMurAc(oyl-L-Ala-D-gamma-Glu-L-Lys-D-Ala-D-Ala)  (cytosol)
   Genes: WP_019226179.1

2. UDPMurAc(oyl-L-Ala-D-gamma-Glu-L-Lys-D-Ala-D-Ala):undecaprenyl-phosphate phospho-N-acetylmuramoyl-pentapeptide-transferase, EC 2.7.8.13
   Undecaprenylphosphate + UDPMurAc(oyl-L-Ala-D-gamma-Glu-L-Lys-D-Ala-D-Ala) <-> MurAc(oyl-L-Ala-D-gamma-Glu-L-Lys-D-Ala-D-Ala)-diphospho- undecaprenol + UMP  (cytosol)
   Genes: WP_019226180.1

3. UDP-N-acetylmuramoyl-L-alanyl-gamma-D-glutamyl-meso-2,6-diaminopimeloyl-D-alanyl-D-alanine:undecaprenyl-phosphate phospho-N-acetylmuramoyl-pentapeptide-transferase, EC 2.7.8.13
   UDP-N-acetylmuramoyl-L-alanyl-D-glutamyl-6-carboxy-L-lysyl-D-alanyl- D-alanine + Undecaprenylphosphate <-> UMP + Undecaprenyl-diphospho-N-acetylmuramoyl-L-alanyl-D-glutamyl-meso-2-6-diaminopimeloyl-D-alanyl-D-alanine  (cytosol)
   Genes: WP_019226180.1

4. UDP-N-acetyl-D-glucosamine:undecaprenyl-diphospho-N-acetylmuramoyl-L-alanyl-gamma-D-glutamyl-meso-2,6-diaminopimeloyl-D-alanyl-D-alanine 4-beta-N-acetylglucosaminlytransferase, EC 2.4.1.227
   UDP-N-acetylglucosamine + Undecaprenyl-diphospho-N-acetylmuramoyl-L-alanyl-D-glutamyl-meso-2-6-diaminopimeloyl-D-alanyl-D-alanine <-> UDP + Undecaprenyl-diphospho-N-acetylmuramoyl--N-acetylglucosamine-L-ala-D-glu-meso-2-6-diaminopimeloyl-D-ala-D-ala  (cytosol)
   Genes: WP_158208471.1

5. UDP-N-acetyl-D-glucosamine:N-acetyl-alpha-D-muramyl(oyl-L-Ala-gamma-D-Glu-L-Lys-D-Ala-D-Ala)-diphosphoundecaprenol 4-beta-N-acetylglucosaminlytransferase, EC 2.4.1.227
   UDP-N-acetylglucosamine + MurAc(oyl-L-Ala-D-gamma-Glu-L-Lys-D-Ala-D-Ala)-diphospho- undecaprenol <-> UDP + Undecaprenyl-diphospho-N-acetylmuramoyl-(N-acetylglucosamine)-L-alanyl-gamma-D-glutamyl-L-lysyl-D-alanyl-D-alanine  (cytosol)
   Genes: WP_158208471.1

6. Undecaprenyl-diphospho-N-acetylmuramoyl-(N-acetylglucosamine)-L-alanyl-gamma-D-glutamyl-L-lysyl-D-alanyl-D-alanine:ammonia ligase (ADP-forming), EC 6.3.5.-
   Undecaprenyl-diphospho-N-acetylmuramoyl-(N-acetylglucosamine)-L-alanyl-gamma-D-glutamyl-L-lysyl-D-alanyl-D-alanine + ATP + NH3 -> Undecaprenyl-diphospho-N-acetylmuramoyl-(N-acetylglucosamine)-L-alanyl-D-isoglutaminyl-L-lysyl-D-alanyl-D-alanine + ADP + Phosphate + H+  (cytosol)
   Genes: WP_019225979.1

7. Undecaprenyl-diphosphate phosphohydrolase, EC 3.6.1.27
   H2O + Bactoprenyl diphosphate -> Phosphate + 2 H+ + Undecaprenylphosphate  (cytosol)
   Genes: WP_019225921.1

Subsystem: Peptidoglycan biosynthesis